Shewanella_sediminis_HAW-EB3_SEED_model (yw595/SEED): Threonine and Homoserine Biosynthesis
Organism: Shewanella sediminis
4 reactions and 5 genes.

1. L-Homoserine:NAD+ oxidoreductase (rxn01301), EC 1.1.1.3
   NAD + L-Homoserine ⇌ NADH + H+ + L-Aspartate4-semialdehyde  (cytosol)
   Genes: (peg.1033) or (peg.3597)

2. O-Phospho-L-homoserine phospho-lyase (adding water) (rxn01069), EC 4.2.99.2
   H2O + O-Phospho-L-homoserine → Phosphate + H+ + L-Threonine  (cytosol)
   Genes: peg.1035

3. ATP:L-aspartate 4-phosphotransferase (rxn00337), EC 2.7.2.4
   ATP + L-Aspartate + H+ ⇌ ADP + 4-Phospho-L-aspartate  (cytosol)
   Genes: (peg.1033) or (peg.3597) or (peg.723)

4. L-Aspartate-4-semialdehyde:NADP+ oxidoreductase (phosphorylating) (rxn01643), EC 1.2.1.11
   NADPH + 4-Phospho-L-aspartate → NADP + Phosphate + L-Aspartate4-semialdehyde  (cytosol)
   Genes: peg.1452